Lysine metabolism in Clostridium botulinum F str 230613
Subsystem of AGORA2 Clostridium botulinum F str 230613, a genome-scale metabolic model of Clostridium botulinum F str 230613, version 2.01. It holds 9 reactions and 10 genes.

reaction | equation | compartment | EC | gene rule | PMID
4HTHDS: 4-hydroxy-tetrahydrodipicolinate synthase | L-Aspartate 4-semialdehyde + Pyruvate <=> 4-hydroxy-tetrahydrodipicolinate + H2O + H+ | cytosol | - | 758678.3.3336.peg | -
4HTHDR: 4-hydroxy-tetrahydrodipicolinate reductase | 4-hydroxy-tetrahydrodipicolinate + H+ + NADH <=> H2O + NAD+ + 2,3,4,5-Tetrahydrodipicolinate | cytosol | - | 758678.3.3337.peg or 758678.3.844.peg | -
26DAPLLATi: L,L-diaminopimelate aminotransferase (irreversible) | L-glutamate + H2O + H+ + 2,3,4,5-Tetrahydrodipicolinate => LL-2,6-Diaminoheptanedioate + 2-Oxoglutarate | cytosol | - | 758678.3.3340.peg | -
ACEDIPIT: Acetyl-L,L-diaminopimelate aminotransferase | 2-Oxoglutarate + N6-Acetyl-LL-2,6-diaminoheptanedioate <=> N Acetyl L 2 amino 6 oxopimelate + L-glutamate | cytosol | 2.6.1.- | 758678.3.1510.peg | -
L2A6OD2s: 2,3,4,5-Tetrahydrodipicolinate conversion to L-2-Amino-6-oxopimelate (spontaneous) | H2O + H+ + 2,3,4,5-Tetrahydrodipicolinate => L-2-Amino-6-oxopimelate | cytosol | - | - | -
ACCOALYS2: Lysine biosynthesis AAA pathway 2/AcetylCoA to Lysine | N2-Acetyl-L-aminoadipyl-delta-phosphate + NADPH => N2-Acetyl-L-aminoadipate semialdehyde + NADP+ + phosphate | cytosol | - | g.3249.peg.2896 | -
DAPDAi: N-acetyl-L,L-diaminopimelate deacetylase irreversible | H2O + N6-Acetyl-LL-2,6-diaminoheptanedioate => LL-2,6-Diaminoheptanedioate + Acetate | cytosol | - | 758678.3.2009_17.peg | -
DAPDC: diaminopimelate decarboxylase | meso-2,6-Diaminoheptanedioate + H+ => CO2 + L-lysine | cytosol | 4.1.1.20 | 758678.3.269_21.peg or 758678.3.270_21.peg | -
LYSDC: lysine decarboxylase | H+ + L-lysine => 1,5-Diaminopentane + CO2 | cytosol | 4.1.1.18 | g.3249.peg.2641 | -